A KEGG organism pathway
Organism: Shewanella vesiculosa (Prokaryotes > Bacteria > other Gammaproteobacteria > Shewanella)
Projected from a reference pathway through KEGG orthologs, so not all of it need apply to this organism.
Only part of this genome's gene assignments is listed here. (part 1 of 6)

Reaction sequence 1:
1) Acetyl-[acyl-carrier protein] + Malonyl-[acyl-carrier protein] <=> Acetoacetyl-[acp]. Acetyl-[acyl-carrier protein] + Malonyl-[acyl-carrier protein] <=> Acetoacetyl-[acp] + CO2 + Acyl-carrier protein (R04355, EC 2.3.1.179, 2.3.1.41). Catalysed by 3-oxoacyl-[acyl-carrier-protein] synthase I: fabB (KDH10_001475); 3-oxoacyl-[acyl-carrier-protein] synthase II: KDH10_002696.
2) Acetoacetyl-[acp] <=> (3R)-3-Hydroxybutanoyl-[acyl-carrier protein]. (3R)-3-Hydroxybutanoyl-[acyl-carrier protein] + NADP+ <=> Acetoacetyl-[acp] + NADPH + H+ (R04533, EC 1.1.1.100). Catalysed by 3-oxoacyl-[acyl-carrier protein] reductase: fabG (KDH10_000534).
3) (3R)-3-Hydroxybutanoyl-[acyl-carrier protein] <=> But-2-enoyl-[acyl-carrier protein]. (3R)-3-Hydroxybutanoyl-[acyl-carrier protein] <=> But-2-enoyl-[acyl-carrier protein] + H2O (R04428, EC 4.2.1.59). Catalysed by 3-hydroxyacyl-[acyl-carrier protein] dehydratase / trans-2-decenoyl-[acyl-carrier protein] isomerase: fabA (KDH10_000278); 3-hydroxyacyl-[acyl-carrier-protein] dehydratase: fabZ (KDH10_001637).
4) But-2-enoyl-[acyl-carrier protein] <=> Butyryl-[acp]. Butyryl-[acp] + NAD+ <=> But-2-enoyl-[acyl-carrier protein] + NADH + H+ (R04429, EC 1.3.1.9). Catalysed by enoyl-[acyl-carrier protein] reductase / trans-2-enoyl-CoA reductase (NAD+): KDH10_000370.
5) Butyryl-[acp] + Malonyl-[acyl-carrier protein] <=> 3-Oxohexanoyl-[acp]. Butyryl-[acp] + Malonyl-[acyl-carrier protein] <=> 3-Oxohexanoyl-[acp] + CO2 + Acyl-carrier protein (R04952, EC 2.3.1.179, 2.3.1.41). Catalysed by 3-oxoacyl-[acyl-carrier-protein] synthase I: fabB; 3-oxoacyl-[acyl-carrier-protein] synthase II: KDH10_002696.
6) 3-Oxohexanoyl-[acp] <=> (3R)-3-Hydroxyhexanoyl-[acyl-carrier protein]. (3R)-3-Hydroxyhexanoyl-[acyl-carrier protein] + NADP+ <=> 3-Oxohexanoyl-[acp] + NADPH + H+ (R04953, EC 1.1.1.100). Catalysed by 3-oxoacyl-[acyl-carrier protein] reductase: fabG.
7) (3R)-3-Hydroxyhexanoyl-[acyl-carrier protein] <=> trans-Hex-2-enoyl-[acp]. (3R)-3-Hydroxyhexanoyl-[acyl-carrier protein] <=> trans-Hex-2-enoyl-[acp] + H2O (R04954, EC 4.2.1.59). Catalysed by 3-hydroxyacyl-[acyl-carrier protein] dehydratase / trans-2-decenoyl-[acyl-carrier protein] isomerase: fabA; 3-hydroxyacyl-[acyl-carrier-protein] dehydratase: fabZ.
8) trans-Hex-2-enoyl-[acp] <=> Hexanoyl-[acp]. Hexanoyl-[acp] + NAD+ <=> trans-Hex-2-enoyl-[acp] + NADH + H+ (R04955, EC 1.3.1.9). Catalysed by enoyl-[acyl-carrier protein] reductase / trans-2-enoyl-CoA reductase (NAD+): KDH10_000370.
9) Hexanoyl-[acp] + Malonyl-[acyl-carrier protein] <=> 3-Oxooctanoyl-[acp]. Hexanoyl-[acp] + Malonyl-[acyl-carrier protein] <=> 3-Oxooctanoyl-[acp] + CO2 + Acyl-carrier protein (R04957, EC 2.3.1.179, 2.3.1.41). Catalysed by 3-oxoacyl-[acyl-carrier-protein] synthase I: fabB; 3-oxoacyl-[acyl-carrier-protein] synthase II: KDH10_002696.
10) 3-Oxooctanoyl-[acp] <=> (3R)-3-Hydroxyoctanoyl-[acyl-carrier protein]. (3R)-3-Hydroxyoctanoyl-[acyl-carrier protein] + NADP+ <=> 3-Oxooctanoyl-[acp] + NADPH + H+ (R04536, EC 1.1.1.100). Catalysed by 3-oxoacyl-[acyl-carrier protein] reductase: fabG.
11) (3R)-3-Hydroxyoctanoyl-[acyl-carrier protein] <=> trans-Oct-2-enoyl-[acp]. (3R)-3-Hydroxyoctanoyl-[acyl-carrier protein] <=> trans-Oct-2-enoyl-[acp] + H2O (R04537, EC 4.2.1.59). Catalysed by 3-hydroxyacyl-[acyl-carrier protein] dehydratase / trans-2-decenoyl-[acyl-carrier protein] isomerase: fabA; 3-hydroxyacyl-[acyl-carrier-protein] dehydratase: fabZ.
12) trans-Oct-2-enoyl-[acp] <=> Octanoyl-[acp]. Octanoyl-[acp] + NAD+ <=> trans-Oct-2-enoyl-[acp] + NADH + H+ (R04958, EC 1.3.1.9). Catalysed by enoyl-[acyl-carrier protein] reductase / trans-2-enoyl-CoA reductase (NAD+): KDH10_000370.
13) Octanoyl-[acp] + Malonyl-[acyl-carrier protein] <=> 3-Oxodecanoyl-[acp]. Octanoyl-[acp] + Malonyl-[acyl-carrier protein] <=> 3-Oxodecanoyl-[acp] + CO2 + Acyl-carrier protein (R04960, EC 2.3.1.179, 2.3.1.41). Catalysed by 3-oxoacyl-[acyl-carrier-protein] synthase I: fabB; 3-oxoacyl-[acyl-carrier-protein] synthase II: KDH10_002696.
14) 3-Oxodecanoyl-[acp] <=> (3R)-3-Hydroxydecanoyl-[acyl-carrier protein]. (3R)-3-Hydroxydecanoyl-[acyl-carrier protein] + NADP+ <=> 3-Oxodecanoyl-[acp] + NADPH (R04534, EC 1.1.1.100). Catalysed by 3-oxoacyl-[acyl-carrier protein] reductase: fabG.
15) (3R)-3-Hydroxydecanoyl-[acyl-carrier protein] <=> trans-Dec-2-enoyl-[acp]. (3R)-3-Hydroxydecanoyl-[acyl-carrier protein] <=> trans-Dec-2-enoyl-[acp] + H2O (R04535, EC 4.2.1.59). Catalysed by 3-hydroxyacyl-[acyl-carrier protein] dehydratase / trans-2-decenoyl-[acyl-carrier protein] isomerase: fabA; 3-hydroxyacyl-[acyl-carrier-protein] dehydratase: fabZ.
16) trans-Dec-2-enoyl-[acp] <=> Decanoyl-[acp]. Decanoyl-[acp] + NAD+ <=> trans-Dec-2-enoyl-[acp] + NADH + H+ (R04961, EC 1.3.1.9). Catalysed by enoyl-[acyl-carrier protein] reductase / trans-2-enoyl-CoA reductase (NAD+): KDH10_000370.
17) Decanoyl-[acp] + Malonyl-[acyl-carrier protein] <=> 3-Oxododecanoyl-[acp]. Decanoyl-[acp] + Malonyl-[acyl-carrier protein] <=> 3-Oxododecanoyl-[acp] + CO2 + Acyl-carrier protein (R04963, EC 2.3.1.179, 2.3.1.41). Catalysed by 3-oxoacyl-[acyl-carrier-protein] synthase I: fabB; 3-oxoacyl-[acyl-carrier-protein] synthase II: KDH10_002696.
18) 3-Oxododecanoyl-[acp] <=> (3R)-3-Hydroxydodecanoyl-[acyl-carrier protein]. (3R)-3-Hydroxydodecanoyl-[acyl-carrier protein] + NADP+ <=> 3-Oxododecanoyl-[acp] + NADPH + H+ (R04964, EC 1.1.1.100). Catalysed by 3-oxoacyl-[acyl-carrier protein] reductase: fabG.
19) (3R)-3-Hydroxydodecanoyl-[acyl-carrier protein] <=> trans-Dodec-2-enoyl-[acp]. (3R)-3-Hydroxydodecanoyl-[acyl-carrier protein] <=> trans-Dodec-2-enoyl-[acp] + H2O (R04965, EC 4.2.1.59). Catalysed by 3-hydroxyacyl-[acyl-carrier protein] dehydratase / trans-2-decenoyl-[acyl-carrier protein] isomerase: fabA; 3-hydroxyacyl-[acyl-carrier-protein] dehydratase: fabZ.
20) trans-Dodec-2-enoyl-[acp] <=> Dodecanoyl-[acyl-carrier protein]. Dodecanoyl-[acyl-carrier protein] + NAD+ <=> trans-Dodec-2-enoyl-[acp] + NADH + H+ (R04724, EC 1.3.1.9). Catalysed by enoyl-[acyl-carrier protein] reductase / trans-2-enoyl-CoA reductase (NAD+): KDH10_000370.
21) Dodecanoyl-[acyl-carrier protein] + Malonyl-[acyl-carrier protein] <=> 3-Oxotetradecanoyl-[acp]. Dodecanoyl-[acyl-carrier protein] + Malonyl-[acyl-carrier protein] <=> 3-Oxotetradecanoyl-[acp] + CO2 + Acyl-carrier protein (R04726, EC 2.3.1.179, 2.3.1.41). Catalysed by 3-oxoacyl-[acyl-carrier-protein] synthase I: fabB; 3-oxoacyl-[acyl-carrier-protein] synthase II: KDH10_002696.
22) 3-Oxotetradecanoyl-[acp] <=> (3R)-3-Hydroxytetradecanoyl-[acyl-carrier protein]. (3R)-3-Hydroxytetradecanoyl-[acyl-carrier protein] + NADP+ <=> 3-Oxotetradecanoyl-[acp] + NADPH + H+ (R04566, EC 1.1.1.100). Catalysed by 3-oxoacyl-[acyl-carrier protein] reductase: fabG.
23) (3R)-3-Hydroxytetradecanoyl-[acyl-carrier protein] <=> trans-Tetradec-2-enoyl-[acp]. (3R)-3-Hydroxytetradecanoyl-[acyl-carrier protein] <=> trans-Tetradec-2-enoyl-[acp] + H2O (R04568, EC 4.2.1.59). Catalysed by 3-hydroxyacyl-[acyl-carrier protein] dehydratase / trans-2-decenoyl-[acyl-carrier protein] isomerase: fabA; 3-hydroxyacyl-[acyl-carrier-protein] dehydratase: fabZ.
24) trans-Tetradec-2-enoyl-[acp] <=> Tetradecanoyl-[acp]. Tetradecanoyl-[acp] + NAD+ <=> trans-Tetradec-2-enoyl-[acp] + NADH + H+ (R04966, EC 1.3.1.9). Catalysed by enoyl-[acyl-carrier protein] reductase / trans-2-enoyl-CoA reductase (NAD+): KDH10_000370.
25) Tetradecanoyl-[acp] + Malonyl-[acyl-carrier protein] <=> 3-Oxohexadecanoyl-[acp]. Tetradecanoyl-[acp] + Malonyl-[acyl-carrier protein] <=> 3-Oxohexadecanoyl-[acp] + CO2 + Acyl-carrier protein (R04968, EC 2.3.1.179, 2.3.1.41). Catalysed by 3-oxoacyl-[acyl-carrier-protein] synthase I: fabB; 3-oxoacyl-[acyl-carrier-protein] synthase II: KDH10_002696.
26) 3-Oxohexadecanoyl-[acp] <=> (3R)-3-Hydroxypalmitoyl-[acyl-carrier protein]. (3R)-3-Hydroxypalmitoyl-[acyl-carrier protein] + NADP+ <=> 3-Oxohexadecanoyl-[acp] + NADPH + H+ (R04543, EC 1.1.1.100). Catalysed by 3-oxoacyl-[acyl-carrier protein] reductase: fabG.
27) (3R)-3-Hydroxypalmitoyl-[acyl-carrier protein] <=> trans-Hexadec-2-enoyl-[acp]. (3R)-3-Hydroxypalmitoyl-[acyl-carrier protein] <=> trans-Hexadec-2-enoyl-[acp] + H2O (R04544, EC 4.2.1.59). Catalysed by 3-hydroxyacyl-[acyl-carrier protein] dehydratase / trans-2-decenoyl-[acyl-carrier protein] isomerase: fabA; 3-hydroxyacyl-[acyl-carrier-protein] dehydratase: fabZ.
28) trans-Hexadec-2-enoyl-[acp] <=> Hexadecanoyl-[acp]. Hexadecanoyl-[acp] + NAD+ <=> trans-Hexadec-2-enoyl-[acp] + NADH + H+ (R04969, EC 1.3.1.9). Catalysed by enoyl-[acyl-carrier protein] reductase / trans-2-enoyl-CoA reductase (NAD+): KDH10_000370.

Reaction sequence 2 (genes listed for only part of it):
1) Palmitoyl-CoA <=> trans-Hexadec-2-enoyl-CoA. Reaction R01279.
2) trans-Hexadec-2-enoyl-CoA <=> (S)-3-Hydroxyhexadecanoyl-CoA. (S)-3-Hydroxyhexadecanoyl-CoA <=> trans-Hexadec-2-enoyl-CoA + H2O (R04738, EC 4.2.1.17). Catalysed by 3-hydroxyacyl-CoA dehydrogenase / enoyl-CoA hydratase / 3-hydroxybutyryl-CoA epimerase / enoyl-CoA isomerase: fadB (KDH10_003038).
3) (S)-3-Hydroxyhexadecanoyl-CoA <=> 3-Oxopalmitoyl-CoA. (S)-3-Hydroxyhexadecanoyl-CoA + NAD+ <=> 3-Oxopalmitoyl-CoA + NADH + H+ (R04737, EC 1.1.1.35). Catalysed by 3-hydroxyacyl-CoA dehydrogenase / enoyl-CoA hydratase / 3-hydroxybutyryl-CoA epimerase / enoyl-CoA isomerase: fadB.
4) 3-Oxopalmitoyl-CoA <=> Tetradecanoyl-CoA + Acetyl-CoA. Reaction R03991.
5) Tetradecanoyl-CoA <=> trans-Tetradec-2-enoyl-CoA. Reaction R03990.
6) trans-Tetradec-2-enoyl-CoA <=> (S)-3-Hydroxytetradecanoyl-CoA. (S)-3-Hydroxytetradecanoyl-CoA <=> trans-Tetradec-2-enoyl-CoA + H2O (R04740, EC 4.2.1.17). Catalysed by 3-hydroxyacyl-CoA dehydrogenase / enoyl-CoA hydratase / 3-hydroxybutyryl-CoA epimerase / enoyl-CoA isomerase: fadB.
7) (S)-3-Hydroxytetradecanoyl-CoA <=> 3-Oxotetradecanoyl-CoA. (S)-3-Hydroxytetradecanoyl-CoA + NAD+ <=> 3-Oxotetradecanoyl-CoA + NADH (R04739, EC 1.1.1.35). Catalysed by 3-hydroxyacyl-CoA dehydrogenase / enoyl-CoA hydratase / 3-hydroxybutyryl-CoA epimerase / enoyl-CoA isomerase: fadB.
8) 3-Oxotetradecanoyl-CoA <=> Lauroyl-CoA + Acetyl-CoA. Reaction R03858.
9) Lauroyl-CoA <=> 2-trans-Dodecenoyl-CoA. Reaction R03857.
10) 2-trans-Dodecenoyl-CoA <=> (S)-3-Hydroxydodecanoyl-CoA. (S)-3-Hydroxydodecanoyl-CoA <=> 2-trans-Dodecenoyl-CoA + H2O (R04170, EC 4.2.1.17). Catalysed by 3-hydroxyacyl-CoA dehydrogenase / enoyl-CoA hydratase / 3-hydroxybutyryl-CoA epimerase / enoyl-CoA isomerase: fadB.
11) (S)-3-Hydroxydodecanoyl-CoA <=> 3-Oxododecanoyl-CoA. (S)-3-Hydroxydodecanoyl-CoA + NAD+ <=> 3-Oxododecanoyl-CoA + NADH + H+ (R04741, EC 1.1.1.35). Catalysed by 3-hydroxyacyl-CoA dehydrogenase / enoyl-CoA hydratase / 3-hydroxybutyryl-CoA epimerase / enoyl-CoA isomerase: fadB.
12) 3-Oxododecanoyl-CoA <=> Decanoyl-CoA + Acetyl-CoA. Reaction R04742.
13) Decanoyl-CoA <=> trans-Dec-2-enoyl-CoA. Reaction R04754.
14) trans-Dec-2-enoyl-CoA <=> (S)-Hydroxydecanoyl-CoA. (S)-Hydroxydecanoyl-CoA <=> trans-Dec-2-enoyl-CoA + H2O (R04744, EC 4.2.1.17). Catalysed by 3-hydroxyacyl-CoA dehydrogenase / enoyl-CoA hydratase / 3-hydroxybutyryl-CoA epimerase / enoyl-CoA isomerase: fadB.
15) (S)-Hydroxydecanoyl-CoA <=> 3-Oxodecanoyl-CoA. Reaction R04743.
16) 3-Oxodecanoyl-CoA <=> Octanoyl-CoA + Acetyl-CoA. Reaction R03778.
17) Octanoyl-CoA <=> trans-Oct-2-enoyl-CoA. Reaction R03777.
18) trans-Oct-2-enoyl-CoA <=> (S)-3-Hydroxyoctanoyl-CoA. (S)-3-Hydroxyoctanoyl-CoA <=> trans-Oct-2-enoyl-CoA + H2O (R04746, EC 4.2.1.17). Catalysed by 3-hydroxyacyl-CoA dehydrogenase / enoyl-CoA hydratase / 3-hydroxybutyryl-CoA epimerase / enoyl-CoA isomerase: fadB.
19) (S)-3-Hydroxyoctanoyl-CoA <=> 3-Oxooctanoyl-CoA. (S)-3-Hydroxyoctanoyl-CoA + NAD+ <=> 3-Oxooctanoyl-CoA + NADH + H+ (R04745, EC 1.1.1.35). Catalysed by 3-hydroxyacyl-CoA dehydrogenase / enoyl-CoA hydratase / 3-hydroxybutyryl-CoA epimerase / enoyl-CoA isomerase: fadB.
20) 3-Oxooctanoyl-CoA <=> Hexanoyl-CoA + Acetyl-CoA. Reaction R04747.
21) Hexanoyl-CoA <=> trans-Hex-2-enoyl-CoA. Reaction R04751.
22) trans-Hex-2-enoyl-CoA <=> (S)-Hydroxyhexanoyl-CoA. (S)-Hydroxyhexanoyl-CoA <=> trans-Hex-2-enoyl-CoA + H2O (R04749, EC 4.2.1.17). Catalysed by 3-hydroxyacyl-CoA dehydrogenase / enoyl-CoA hydratase / 3-hydroxybutyryl-CoA epimerase / enoyl-CoA isomerase: fadB.
23) (S)-Hydroxyhexanoyl-CoA <=> 3-Oxohexanoyl-CoA. (S)-Hydroxyhexanoyl-CoA + NAD+ <=> 3-Oxohexanoyl-CoA + NADH + H+ (R04748, EC 1.1.1.35). Catalysed by 3-hydroxyacyl-CoA dehydrogenase / enoyl-CoA hydratase / 3-hydroxybutyryl-CoA epimerase / enoyl-CoA isomerase: fadB.
24) 3-Oxohexanoyl-CoA <=> Butanoyl-CoA + Acetyl-CoA. Acetyl-CoA + Butanoyl-CoA <=> CoA + 3-Oxohexanoyl-CoA (R01177, EC 2.3.1.9). Catalysed by acetyl-CoA C-acetyltransferase: KDH10_001024, KDH10_001535.
25) Butanoyl-CoA <=> Crotonoyl-CoA. Reaction R01175.
26) Crotonoyl-CoA <=> (S)-3-Hydroxybutanoyl-CoA. (S)-3-Hydroxybutanoyl-CoA <=> Crotonoyl-CoA + H2O (R03026, EC 4.2.1.17). Catalysed by 3-hydroxyacyl-CoA dehydrogenase / enoyl-CoA hydratase / 3-hydroxybutyryl-CoA epimerase / enoyl-CoA isomerase: fadB.
27) (S)-3-Hydroxybutanoyl-CoA <=> Acetoacetyl-CoA. (S)-3-Hydroxybutanoyl-CoA + NAD+ <=> Acetoacetyl-CoA + NADH + H+ (R01975, EC 1.1.1.35). Catalysed by 3-hydroxyacyl-CoA dehydrogenase / enoyl-CoA hydratase / 3-hydroxybutyryl-CoA epimerase / enoyl-CoA isomerase: fadB.
28) Acetoacetyl-CoA <=> Acetyl-CoA. 2 Acetyl-CoA <=> CoA + Acetoacetyl-CoA (R00238, EC 2.3.1.9). Catalysed by acetyl-CoA C-acetyltransferase: KDH10_001024, KDH10_001535.

Reaction sequence 3:
1) Acetyl-CoA + Oxaloacetate <=> Citrate. Citrate + CoA <=> Acetyl-CoA + H2O + Oxaloacetate (R00351, EC 2.3.3.5). Catalysed by 2-methylcitrate synthase: prpC (KDH10_000825).
2) Citrate <=> Isocitrate. Citrate <=> cis-Aconitate + H2O (R01325, EC 4.2.1.3). Catalysed by aconitate hydratase: acnA (KDH10_002809); aconitate hydratase 2 / 2-methylisocitrate dehydratase: acnB (KDH10_003385). Then: Isocitrate <=> cis-Aconitate + H2O (R01900, EC 4.2.1.3). Catalysed by aconitate hydratase: acnA; aconitate hydratase 2 / 2-methylisocitrate dehydratase: acnB. Alternatively: Citrate <=> Isocitrate (R01324, EC 4.2.1.3). Catalysed by aconitate hydratase: acnA; aconitate hydratase 2 / 2-methylisocitrate dehydratase: acnB.
3) Isocitrate <=> 2-Oxoglutarate. Isocitrate + NADP+ <=> Oxalosuccinate + NADPH + H+ (R01899, EC 1.1.1.42). Catalysed by isocitrate dehydrogenase: KDH10_000681. Then: Oxalosuccinate <=> 2-Oxoglutarate + CO2 (R00268, EC 1.1.1.42). Catalysed by isocitrate dehydrogenase: KDH10_000681. Alternatively: Isocitrate + NADP+ <=> 2-Oxoglutarate + CO2 + NADPH + H+ (R00267, EC 1.1.1.42). Catalysed by isocitrate dehydrogenase: KDH10_000681. Alternatively: Isocitrate + NAD+ <=> 2-Oxoglutarate + CO2 + NADH + H+ (R00709, EC 1.1.1.41). Catalysed by isocitrate dehydrogenase (NAD+): KDH10_000150.
4) 2-Oxoglutarate + Enzyme N6-(lipoyl)lysine => [Dihydrolipoyllysine-residue succinyltransferase] S-succinyldihydrolipoyllysine. 2-Oxoglutarate + Thiamin diphosphate <=> 3-Carboxy-1-hydroxypropyl-ThPP + CO2 (R00621, EC 1.2.4.2). Catalysed by 2-oxoglutarate dehydrogenase E1 component: sucA (KDH10_000613). Then: 3-Carboxy-1-hydroxypropyl-ThPP + Enzyme N6-(lipoyl)lysine <=> [Dihydrolipoyllysine-residue succinyltransferase] S-succinyldihydrolipoyllysine + Thiamin diphosphate (R03316, EC 1.2.4.2). Catalysed by 2-oxoglutarate dehydrogenase E1 component: sucA. Alternatively: 2-Oxoglutarate + Enzyme N6-(lipoyl)lysine <=> [Dihydrolipoyllysine-residue succinyltransferase] S-succinyldihydrolipoyllysine + CO2 (R01700, EC 1.2.4.2). Catalysed by 2-oxoglutarate dehydrogenase E1 component: sucA.
5) [Dihydrolipoyllysine-residue succinyltransferase] S-succinyldihydrolipoyllysine => Succinyl-CoA + Enzyme N6-(dihydrolipoyl)lysine. Succinyl-CoA + Enzyme N6-(dihydrolipoyl)lysine <=> CoA + [Dihydrolipoyllysine-residue succinyltransferase] S-succinyldihydrolipoyllysine (R02570, EC 2.3.1.61). Catalysed by 2-oxoglutarate dehydrogenase E2 component (dihydrolipoamide succinyltransferase): odhB (KDH10_000614).
6) Enzyme N6-(dihydrolipoyl)lysine <=> Enzyme N6-(lipoyl)lysine. Enzyme N6-(dihydrolipoyl)lysine + NAD+ <=> Enzyme N6-(lipoyl)lysine + NADH + H+ (R07618, EC 1.8.1.4). Catalysed by dihydrolipoyl dehydrogenase: lpdA (KDH10_003381).
7) Succinyl-CoA <=> Succinate. ATP + Succinate + CoA <=> ADP + Orthophosphate + Succinyl-CoA (R00405, EC 6.2.1.5). Catalysed by succinyl-CoA synthetase alpha subunit: sucD (KDH10_000616); succinyl-CoA synthetase beta subunit: sucC (KDH10_000615).
8) Succinate <=> Fumarate. Quinone + Succinate <=> Hydroquinone + Fumarate (R02164, EC 1.3.5.1). Catalysed by succinate dehydrogenase flavoprotein subunit: KDH10_002559; succinate dehydrogenase flavoprotein subunit: sdhA (KDH10_000611); succinate dehydrogenase iron-sulfur subunit: KDH10_000612; succinate dehydrogenase cytochrome b subunit: sdhC (KDH10_000609); succinate dehydrogenase membrane anchor subunit: sdhD (KDH10_000610); succinate dehydrogenase iron-sulfur subunit: KDH10_002558; succinate dehydrogenase subunit C: KDH10_002560.
9) Fumarate <=> (S)-Malate. (S)-Malate <=> Fumarate + H2O (R01082, EC 4.2.1.2). Catalysed by fumarate hydratase, class I: KDH10_001124; fumarate hydratase, class II: aspA (KDH10_002810).
10) (S)-Malate <=> Oxaloacetate. (S)-Malate + NAD+ <=> Oxaloacetate + NADH + H+ (R00342, EC 1.1.1.37). Catalysed by malate dehydrogenase: mdh (KDH10_002320).

Reaction sequence 4 (genes listed for only part of it):
1) GTP <=> Formamidopyrimidine nucleoside triphosphate. GTP + H2O <=> Formamidopyrimidine nucleoside triphosphate (R00428, EC 3.5.4.16). Catalysed by GTP cyclohydrolase IA: folE (KDH10_002309), folE (KDH10_003316).
2) Formamidopyrimidine nucleoside triphosphate <=> 2,5-Diaminopyrimidine nucleoside triphosphate. Formamidopyrimidine nucleoside triphosphate + H2O <=> 2,5-Diaminopyrimidine nucleoside triphosphate + Formate (R05046, EC 3.5.4.16). Catalysed by GTP cyclohydrolase IA: folE.
3) 2,5-Diaminopyrimidine nucleoside triphosphate <=> 2,5-Diamino-6-(5'-triphosphoryl-3',4'-trihydroxy-2'-oxopentyl)-amino-4-oxopyrimidine (R05048, EC 3.5.4.16). Catalysed by GTP cyclohydrolase IA: folE.
4) 2,5-Diamino-6-(5'-triphosphoryl-3',4'-trihydroxy-2'-oxopentyl)-amino-4-oxopyrimidine <=> 7,8-Dihydroneopterin 3'-triphosphate. 7,8-Dihydroneopterin 3'-triphosphate + H2O <=> 2,5-Diamino-6-(5'-triphosphoryl-3',4'-trihydroxy-2'-oxopentyl)-amino-4-oxopyrimidine (R04639, EC 3.5.4.16). Catalysed by GTP cyclohydrolase IA: folE.
5) 7,8-Dihydroneopterin 3'-triphosphate <=> Dihydroneopterin phosphate. Reaction R04638.
6) Dihydroneopterin phosphate <=> 7,8-Dihydroneopterin. Reaction R04621.
- Alternative to steps 5-6: 7,8-Dihydroneopterin 3'-triphosphate <=> 7,8-Dihydroneopterin. 7,8-Dihydroneopterin 3'-triphosphate + 3 H2O <=> 7,8-Dihydroneopterin + 3 Orthophosphate (R04620, EC 3.1.3.1). Catalysed by alkaline phosphatase: KDH10_000409, KDH10_000410, KDH10_002484; alkaline phosphatase D: KDH10_003551.
7) 7,8-Dihydroneopterin <=> 6-(Hydroxymethyl)-7,8-dihydropterin. 7,8-Dihydroneopterin <=> Glycolaldehyde + 6-(Hydroxymethyl)-7,8-dihydropterin (R03504, EC 4.1.2.25). Catalysed by 7,8-dihydroneopterin aldolase/epimerase/oxygenase: folB (KDH10_004062).
8) 6-(Hydroxymethyl)-7,8-dihydropterin <=> 6-Hydroxymethyl-7,8-dihydropterin diphosphate. ATP + 6-(Hydroxymethyl)-7,8-dihydropterin <=> AMP + 6-Hydroxymethyl-7,8-dihydropterin diphosphate (R03503, EC 2.7.6.3). Catalysed by 2-amino-4-hydroxy-6-hydroxymethyldihydropteridine diphosphokinase: folK (KDH10_003790), folK (KDH10_004063).
9) From the product of step 7: 6-(Hydroxymethyl)-7,8-dihydropterin <=> Dihydropteroate. 6-(Hydroxymethyl)-7,8-dihydropterin + 4-Aminobenzoate <=> Dihydropteroate + H2O (R03066, EC 2.5.1.15). Catalysed by dihydropteroate synthase: folP (KDH10_001988).
10) From the product of step 8: 6-Hydroxymethyl-7,8-dihydropterin diphosphate <=> Dihydropteroate. 6-Hydroxymethyl-7,8-dihydropterin diphosphate + 4-Aminobenzoate <=> Diphosphate + Dihydropteroate (R03067, EC 2.5.1.15). Catalysed by dihydropteroate synthase: folP.
11) Dihydropteroate <=> Dihydrofolate. ATP + Dihydropteroate + L-Glutamate <=> ADP + Orthophosphate + Dihydrofolate (R02237, EC 6.3.2.12, 6.3.2.17). Catalysed by dihydrofolate synthase / folylpolyglutamate synthase: folC (KDH10_001470).
12) Dihydrofolate <=> Tetrahydrofolate. Tetrahydrofolate + NAD+ <=> Dihydrofolate + NADH + H+ (R00936, EC 1.5.1.3). Catalysed by dihydrofolate reductase: folA (KDH10_003975); dihydromonapterin reductase / dihydrofolate reductase: folM (KDH10_002308). Alternatively: Tetrahydrofolate + NADP+ <=> Dihydrofolate + NADPH + H+ (R00939, EC 1.5.1.3). Catalysed by dihydrofolate reductase: folA; dihydromonapterin reductase / dihydrofolate reductase: folM.

Reaction sequence 5 (genes listed for only part of it):
1) L-Glutamate <=> L-Glutamyl-tRNA(Glu). tRNA(Glu) + L-Glutamate + ATP <=> L-Glutamyl-tRNA(Glu) + Diphosphate + AMP (R05578, EC 6.1.1.17). Catalysed by glutamyl-tRNA synthetase: gltX (KDH10_000212).
2) L-Glutamyl-tRNA(Glu) <=> (S)-4-Amino-5-oxopentanoate. L-Glutamyl-tRNA(Glu) + NADPH + H+ <=> (S)-4-Amino-5-oxopentanoate + tRNA(Glu) + NADP+ (R04109, EC 1.2.1.70). Catalysed by glutamyl-tRNA reductase: hemA (KDH10_003936).
3) (S)-4-Amino-5-oxopentanoate <=> 5-Aminolevulinate. 5-Aminolevulinate <=> (S)-4-Amino-5-oxopentanoate (R02272, EC 5.4.3.8). Catalysed by glutamate-1-semialdehyde 2,1-aminomutase: hemL (KDH10_004071).
4) 5-Aminolevulinate <=> Porphobilinogen. 2 5-Aminolevulinate <=> Porphobilinogen + 2 H2O (R00036, EC 4.2.1.24). Catalysed by porphobilinogen synthase: hemB (KDH10_002552).
5) Porphobilinogen <=> Hydroxymethylbilane. 4 Porphobilinogen + H2O <=> Hydroxymethylbilane + 4 Ammonia (R00084, EC 2.5.1.61). Catalysed by hydroxymethylbilane synthase: hemC (KDH10_002577).
6) Hydroxymethylbilane <=> Uroporphyrinogen III. Hydroxymethylbilane <=> Uroporphyrinogen III + H2O (R03165, EC 4.2.1.75). Catalysed by uroporphyrinogen-III synthase: KDH10_002578.
7) Uroporphyrinogen III <=> Coproporphyrinogen III. Uroporphyrinogen III <=> Coproporphyrinogen III + 4 CO2 (R03197, EC 4.1.1.37). Catalysed by uroporphyrinogen decarboxylase: hemE (KDH10_002536).
8) Coproporphyrinogen III <=> Protoporphyrinogen IX. Coproporphyrinogen III + Oxygen <=> Protoporphyrinogen IX + 2 CO2 + 2 H2O (R03220, EC 1.3.3.3). Catalysed by coproporphyrinogen III oxidase: hemF (KDH10_003021). Alternatively: Coproporphyrinogen III + 2 S-Adenosyl-L-methionine <=> Protoporphyrinogen IX + 2 CO2 + 2 L-Methionine + 2 5'-Deoxyadenosine (R06895, EC 1.3.98.3). Catalysed by oxygen-independent coproporphyrinogen III oxidase: hemN (KDH10_003006).
9) Protoporphyrinogen IX <=> Protoporphyrin. Protoporphyrinogen IX + 3 Quinone <=> Protoporphyrin + 3 Hydroquinone (R09489, EC 1.3.5.3). Catalysed by menaquinone-dependent protoporphyrinogen oxidase: hemG (KDH10_002202), hemG (KDH10_003032), hemG (KDH10_003034).
10) Protoporphyrin <=> Heme. Reaction R00310.

Reaction sequence 6 (genes listed for only part of it):
1) 5-Phospho-alpha-D-ribose 1-diphosphate <=> 1-(5-Phospho-D-ribosyl)-ATP. 1-(5-Phospho-D-ribosyl)-ATP + Diphosphate <=> ATP + 5-Phospho-alpha-D-ribose 1-diphosphate (R01071, EC 2.4.2.17). Catalysed by ATP phosphoribosyltransferase: hisG (KDH10_001235).
2) 1-(5-Phospho-D-ribosyl)-ATP <=> Phosphoribosyl-AMP. Reaction R04035.
3) Phosphoribosyl-AMP <=> 5-(5-Phospho-D-ribosylaminoformimino)-1-(5-phosphoribosyl)-imidazole-4-carboxamide. Reaction R04037.
4) 5-(5-Phospho-D-ribosylaminoformimino)-1-(5-phosphoribosyl)-imidazole-4-carboxamide <=> N-(5'-Phospho-D-1'-ribulosylformimino)-5-amino-1-(5''-phospho-D-ribosyl)-4-imidazolecarboxamide (R04640, EC 5.3.1.16). Catalysed by phosphoribosylformimino-5-aminoimidazole carboxamide ribotide isomerase: hisA (KDH10_001240).
5) N-(5'-Phospho-D-1'-ribulosylformimino)-5-amino-1-(5''-phospho-D-ribosyl)-4-imidazolecarboxamide <=> D-erythro-1-(Imidazol-4-yl)glycerol 3-phosphate. N-(5'-Phospho-D-1'-ribulosylformimino)-5-amino-1-(5''-phospho-D-ribosyl)-4-imidazolecarboxamide + L-Glutamine <=> D-erythro-1-(Imidazol-4-yl)glycerol 3-phosphate + 1-(5'-Phosphoribosyl)-5-amino-4-imidazolecarboxamide + L-Glutamate (R04558, EC 4.3.2.10). Catalysed by imidazole glycerol-phosphate synthase subunit HisF: hisF (KDH10_001241); imidazole glycerol-phosphate synthase subunit HisH: hisH (KDH10_001239).
6) D-erythro-1-(Imidazol-4-yl)glycerol 3-phosphate <=> 3-(Imidazol-4-yl)-2-oxopropyl phosphate. D-erythro-1-(Imidazol-4-yl)glycerol 3-phosphate <=> 3-(Imidazol-4-yl)-2-oxopropyl phosphate + H2O (R03457, EC 4.2.1.19). Catalysed by imidazoleglycerol-phosphate dehydratase / histidinol-phosphatase: hisB (KDH10_001238).
7) 3-(Imidazol-4-yl)-2-oxopropyl phosphate <=> L-Histidinol phosphate. L-Histidinol phosphate + 2-Oxoglutarate <=> 3-(Imidazol-4-yl)-2-oxopropyl phosphate + L-Glutamate (R03243, EC 2.6.1.9). Catalysed by histidinol-phosphate aminotransferase: KDH10_001237.
8) L-Histidinol phosphate <=> L-Histidinol. L-Histidinol phosphate + H2O <=> L-Histidinol + Orthophosphate (R03013, EC 3.1.3.15). Catalysed by imidazoleglycerol-phosphate dehydratase / histidinol-phosphatase: hisB.
9) L-Histidinol <=> L-Histidinal. L-Histidinol + NAD+ <=> L-Histidinal + NADH + H+ (R03012, EC 1.1.1.23). Catalysed by histidinol dehydrogenase: hisD (KDH10_001236).
10) L-Histidinal <=> L-Histidine. L-Histidinal + H2O + NAD+ <=> L-Histidine + NADH + H+ (R01163, EC 1.1.1.23). Catalysed by histidinol dehydrogenase: hisD.

Reaction sequence 7:
1) ADP <=> dADP. dADP + Thioredoxin disulfide + H2O <=> Thioredoxin + ADP (R02017, EC 1.17.4.1). Catalysed by ribonucleoside-diphosphate reductase alpha chain: nrdA (KDH10_001102); ribonucleoside-diphosphate reductase beta chain: nrdB (KDH10_001103).
2) dADP <=> dATP. ATP + dADP <=> ADP + dATP (R01137, EC 2.7.4.6). Catalysed by nucleoside-diphosphate kinase: ndk (KDH10_001374).
3) New starting compound: GDP <=> dGDP. dGDP + Thioredoxin disulfide + H2O <=> GDP + Thioredoxin (R02019, EC 1.17.4.1). Catalysed by ribonucleoside-diphosphate reductase alpha chain: nrdA; ribonucleoside-diphosphate reductase beta chain: nrdB.
4) dGDP <=> dGTP. ATP + dGDP <=> ADP + dGTP (R01857, EC 2.7.4.6). Catalysed by nucleoside-diphosphate kinase: ndk.
5) New starting compound: CDP <=> dCDP. dCDP + Thioredoxin disulfide + H2O <=> Thioredoxin + CDP (R02024, EC 1.17.4.1). Catalysed by ribonucleoside-diphosphate reductase alpha chain: nrdA; ribonucleoside-diphosphate reductase beta chain: nrdB.
6) dCDP <=> dCTP. ATP + dCDP <=> ADP + dCTP (R02326, EC 2.7.4.6). Catalysed by nucleoside-diphosphate kinase: ndk.
7) New starting compound: UDP <=> dUDP. dUDP + Thioredoxin disulfide + H2O <=> Thioredoxin + UDP (R02018, EC 1.17.4.1). Catalysed by ribonucleoside-diphosphate reductase alpha chain: nrdA; ribonucleoside-diphosphate reductase beta chain: nrdB.
8) dUDP <=> dUTP. ATP + dUDP <=> ADP + dUTP (R02331, EC 2.7.4.6). Catalysed by nucleoside-diphosphate kinase: ndk.

Reaction sequence 8:
1) Oxaloacetate <=> Phosphoenolpyruvate. ATP + Oxaloacetate <=> ADP + Phosphoenolpyruvate + CO2 (R00341, EC 4.1.1.49). Catalysed by phosphoenolpyruvate carboxykinase (ATP): KDH10_002950.
2) Phosphoenolpyruvate <=> 2-Phospho-D-glycerate. 2-Phospho-D-glycerate <=> Phosphoenolpyruvate + H2O (R00658, EC 4.2.1.11). Catalysed by enolase 1/2/3: eno (KDH10_001924).
3) 2-Phospho-D-glycerate <=> 3-Phospho-D-glycerate (R01518, EC 5.4.2.12). Catalysed by 2,3-bisphosphoglycerate-independent phosphoglycerate mutase: KDH10_003114.
4) 3-Phospho-D-glycerate <=> 3-Phospho-D-glyceroyl phosphate. ATP + 3-Phospho-D-glycerate <=> ADP + 3-Phospho-D-glyceroyl phosphate (R01512, EC 2.7.2.3). Catalysed by phosphoglycerate kinase: KDH10_003863.
5) 3-Phospho-D-glyceroyl phosphate <=> D-Glyceraldehyde 3-phosphate. D-Glyceraldehyde 3-phosphate + Orthophosphate + NAD+ <=> 3-Phospho-D-glyceroyl phosphate + NADH + H+ (R01061, EC 1.2.1.12). Catalysed by glyceraldehyde 3-phosphate dehydrogenase (phosphorylating): gap (KDH10_000909), KDH10_000911.
6) D-Glyceraldehyde 3-phosphate <=> Glycerone phosphate (R01015, EC 5.3.1.1). Catalysed by triosephosphate isomerase (TIM): KDH10_001986.
7) Glycerone phosphate + D-Glyceraldehyde 3-phosphate <=> D-Fructose 1,6-bisphosphate. D-Fructose 1,6-bisphosphate <=> Glycerone phosphate + D-Glyceraldehyde 3-phosphate (R01068, EC 4.1.2.13). Catalysed by fructose-bisphosphate aldolase, class II: KDH10_003864.
8) D-Fructose 1,6-bisphosphate <=> D-Fructose 6-phosphate. D-Fructose 1,6-bisphosphate + H2O <=> D-Fructose 6-phosphate + Orthophosphate (R00762, EC 3.1.3.11). Catalysed by fructose-1,6-bisphosphatase I: KDH10_002494.

Reaction sequence 9 (genes listed for only part of it):
1) L-Aspartate <=> 4-Phospho-L-aspartate. ATP + L-Aspartate <=> ADP + 4-Phospho-L-aspartate (R00480, EC 2.7.2.4). Catalysed by aspartate kinase: lysC (KDH10_002490).
2) 4-Phospho-L-aspartate <=> L-Aspartate 4-semialdehyde. L-Aspartate 4-semialdehyde + Orthophosphate + NADP+ <=> 4-Phospho-L-aspartate + NADPH + H+ (R02291, EC 1.2.1.11). Catalysed by aspartate-semialdehyde dehydrogenase: KDH10_001473.
3) L-Aspartate 4-semialdehyde <=> (2S,4S)-4-Hydroxy-2,3,4,5-tetrahydrodipicolinate. Reaction R10147.
4) (2S,4S)-4-Hydroxy-2,3,4,5-tetrahydrodipicolinate <=> 2,3,4,5-Tetrahydrodipicolinate. 2,3,4,5-Tetrahydrodipicolinate + NAD+ + H2O <=> (2S,4S)-4-Hydroxy-2,3,4,5-tetrahydrodipicolinate + NADH + H+ (R04198, EC 1.17.1.8). Catalysed by 4-hydroxy-tetrahydrodipicolinate reductase: dapB (KDH10_001998). Alternatively: 2,3,4,5-Tetrahydrodipicolinate + NADP+ + H2O <=> (2S,4S)-4-Hydroxy-2,3,4,5-tetrahydrodipicolinate + NADPH + H+ (R04199, EC 1.17.1.8). Catalysed by 4-hydroxy-tetrahydrodipicolinate reductase: dapB.
5) 2,3,4,5-Tetrahydrodipicolinate <=> N-Succinyl-2-L-amino-6-oxoheptanedioate. Succinyl-CoA + 2,3,4,5-Tetrahydrodipicolinate + H2O <=> CoA + N-Succinyl-2-L-amino-6-oxoheptanedioate (R04365, EC 2.3.1.117). Catalysed by 2,3,4,5-tetrahydropyridine-2,6-dicarboxylate N-succinyltransferase: dapD (KDH10_001651).
6) N-Succinyl-2-L-amino-6-oxoheptanedioate <=> N-Succinyl-LL-2,6-diaminoheptanedioate. N-Succinyl-LL-2,6-diaminoheptanedioate + 2-Oxoglutarate <=> N-Succinyl-2-L-amino-6-oxoheptanedioate + L-Glutamate (R04475, EC 2.6.1.17). Catalysed by acetylornithine/N-succinyldiaminopimelate aminotransferase: KDH10_003767.
7) N-Succinyl-LL-2,6-diaminoheptanedioate <=> LL-2,6-Diaminoheptanedioate. N-Succinyl-LL-2,6-diaminoheptanedioate + H2O <=> Succinate + LL-2,6-Diaminoheptanedioate (R02734, EC 3.5.1.18). Catalysed by succinyl-diaminopimelate desuccinylase: dapE (KDH10_000744).
8) LL-2,6-Diaminoheptanedioate <=> meso-2,6-Diaminoheptanedioate (R02735, EC 5.1.1.7). Catalysed by diaminopimelate epimerase: dapF (KDH10_002572).

Name of this pathway: Metabolic pathways - Shewanella vesiculosa
KEGG pathway svm01100
Class: Pathway map
